Model Exported from COBRA Toolbox (emilpaulitz/PCM): MetaCyc:reactive oxygen species degradation
Organism: an organism or community that the file does not name
4 reactions and 2 genes.

1. hydrogen-peroxide:hydrogen-peroxide oxidoreductase (R00009), EC 1.11.1.21, 1.11.1.6
   2 Hydrogen peroxide + 0.447731 prot_standard => 2 H2O, water + O2, oxygen  (chloroplast)
   Note: Imported from aragem model, gpr from Uniprot

2. superoxide:superoxide oxidoreductase (reversible) (R00275_REV), EC 1.15.1.1
   O2, oxygen + Hydrogen peroxide + 5.09417e-05 prot_G00428 => 2 H+, proton + 2 Superoxide  (chloroplast)
   Genes: ATShahdara_2G26790

3. superoxide:superoxide oxidoreductase (R00275), EC 1.15.1.1
   2 H+, proton + 2 Superoxide + 5.09417e-05 prot_G00428 => O2, oxygen + Hydrogen peroxide  (chloroplast)
   Genes: ATShahdara_2G26790

4. glutathione:hydrogen-peroxide oxidoreductase (R00274), EC 1.11.1.9
   Hydrogen peroxide + 2 Glutathione + 0.0106857 prot_Q9SZ54 => 2 H2O, water + Glutathione disulfide  (chloroplast)
   Genes: At4g31870
   Note: Imported from aragem model, gpr from Uniprot

Genes: At4g31870, ATShahdara_2G26790